community_NP (SophiaSantos/DesignOptimizationMicrobialCommunities): Reactions with no subsystem (part 11 of 16)
Organism: an organism or community that the file does not name
2073 reactions.

1312. 21.4 ATP + 21.4 H2O => 21.4 Orthophosphate + 21.4 ADP (tadornatus) (ATPM__cytop_tadornatus)
   21.44 ATP (tadornatus) + 21.44 H2O (tadornatus) → 21.44 ADP (tadornatus) + 21.44 Orthophosphate (tadornatus)  (cytoplasmic (tadornatus))

1313. AMP + H2O => Adenosine + Orthophosphate (tadornatus) (R00183__cytop_tadornatus)
   AMP (tadornatus) + H2O (tadornatus) → Adenosine (tadornatus) + Orthophosphate (tadornatus)  (cytoplasmic (tadornatus))

1314. ITP + H2O => IMP + Diphosphate (tadornatus) (R00720__cytop_tadornatus)
   ITP (tadornatus) + H2O (tadornatus) → Diphosphate (tadornatus) + IMP (tadornatus)  (cytoplasmic (tadornatus))

1315. 2-Aminobut-2-enoate + H2O => 2-Oxobutanoate + Ammonia (tadornatus) (R08637__cytop_tadornatus)
   2-Aminobut-2-enoate (tadornatus) + H2O (tadornatus) → 2-Oxobutanoate (tadornatus) + Ammonia (tadornatus)  (cytoplasmic (tadornatus))

1316. ATP + AMP => 2 ADP (tadornatus) (R00127__cytop_tadornatus)
   AMP (tadornatus) + ATP (tadornatus) → 2 ADP (tadornatus)  (cytoplasmic (tadornatus))

1317. Nicotinate D-ribonucleotide + H2O => Nicotinate D-ribonucleoside + Orthophosphate (tadornatus) (R03346__cytop_tadornatus)
   Nicotinate D-ribonucleotide (tadornatus) + H2O (tadornatus) → Nicotinate D-ribonucleoside (tadornatus) + Orthophosphate (tadornatus)  (cytoplasmic (tadornatus))

1318. Dehydroalanine + H2O => Pyruvate + Ammonia (tadornatus) (R08698__cytop_tadornatus)
   Dehydroalanine (tadornatus) + H2O (tadornatus) → Ammonia (tadornatus) + Pyruvate (tadornatus)  (cytoplasmic (tadornatus))

1319. ATP + Glycerol <=> ADP + sn-Glycerol 3-phosphate (tadornatus) (R00847__cytop_tadornatus)
   ATP (tadornatus) + Glycerol (tadornatus) ⇌ ADP (tadornatus) + sn-Glycerol 3-phosphate (tadornatus)  (cytoplasmic (tadornatus))

1320. sn-Glycerol 3-phosphate + Ubiquinone => Glycerone phosphate + Ubiquinol (tadornatus) (R08657__cytop_tadornatus)
   sn-Glycerol 3-phosphate (tadornatus) + Ubiquinone (tadornatus) → Ubiquinol (tadornatus) + Glycerone phosphate (tadornatus)  (cytoplasmic (tadornatus))

1321. Sedoheptulose 1,7-bisphosphate + H2O => Sedoheptulose 7-phosphate + Orthophosphate (tadornatus) (R01845__cytop_tadornatus)
   Sedoheptulose 1,7-bisphosphate (tadornatus) + H2O (tadornatus) → Sedoheptulose 7-phosphate (tadornatus) + Orthophosphate (tadornatus)  (cytoplasmic (tadornatus))

1322. Sedoheptulose 7-phosphate <=> D-glycero-alpha-D-manno-Heptose 7-phosphate (tadornatus) (R09769__cytop_tadornatus)
   Sedoheptulose 7-phosphate (tadornatus) ⇌ D-glycero-alpha-D-manno-Heptose 7-phosphate (tadornatus)  (cytoplasmic (tadornatus))

1323. D-glycero-alpha-D-manno-Heptose 7-phosphate + ATP <=> D-glycero-alpha-D-manno-Heptose 1,7-bisphosphate + ADP (tadornatus) (R09770__cytop_tadornatus)
   ATP (tadornatus) + D-glycero-alpha-D-manno-Heptose 7-phosphate (tadornatus) ⇌ ADP (tadornatus) + D-glycero-alpha-D-manno-Heptose 1,7-bisphosphate (tadornatus)  (cytoplasmic (tadornatus))

1324. ADP + ATP => Orthophosphate + P1,P4-Bis(5'-adenosyl)tetraphosphate (tadornatus) (R00126__cytop_tadornatus)
   ADP (tadornatus) + ATP (tadornatus) → P1,P4-Bis(5'-adenosyl)tetraphosphate (tadornatus) + Orthophosphate (tadornatus)  (cytoplasmic (tadornatus))

1325. P1,P4-Bis(5'-adenosyl)tetraphosphate + H2O <=> ATP + AMP (tadornatus) (R00184__cytop_tadornatus)
   P1,P4-Bis(5'-adenosyl)tetraphosphate (tadornatus) + H2O (tadornatus) ⇌ AMP (tadornatus) + ATP (tadornatus)  (cytoplasmic (tadornatus))

1326. ATP + Adenylyl sulfate <=> ADP + 3'-Phosphoadenylyl sulfate (tadornatus) (R00509__cytop_tadornatus)
   ATP (tadornatus) + Adenylyl sulfate (tadornatus) ⇌ ADP (tadornatus) + 3'-Phosphoadenylyl sulfate (tadornatus)  (cytoplasmic (tadornatus))

1327. Dehydroalanine <=> 2-Iminopropanoate (tadornatus) (R11100__cytop_tadornatus)
   Dehydroalanine (tadornatus) ⇌ 2-Iminopropanoate (tadornatus)  (cytoplasmic (tadornatus))

1328. Orotidine 5'-phosphate => UMP + CO2 (tadornatus) (R00965__cytop_tadornatus)
   Orotidine 5'-phosphate (tadornatus) → CO2 (tadornatus) + UMP (tadornatus)  (cytoplasmic (tadornatus))

1329. dAMP + H2O => Deoxyadenosine + Orthophosphate (tadornatus) (R02088__cytop_tadornatus)
   dAMP (tadornatus) + H2O (tadornatus) → Deoxyadenosine (tadornatus) + Orthophosphate (tadornatus)  (cytoplasmic (tadornatus))

1330. L-Arginine <=> Agmatine + CO2 (tadornatus) (R00566__extr_tadornatus)
   L-Arginine (tadornatus) ⇌ CO2 (tadornatus) + Agmatine (tadornatus)  (extracellular (tadornatus))

1331. O-Phospho-L-serine + H2O => L-Serine + Orthophosphate (tadornatus) (R00582__cytop_tadornatus)
   O-Phospho-L-serine (tadornatus) + H2O (tadornatus) → L-Serine (tadornatus) + Orthophosphate (tadornatus)  (cytoplasmic (tadornatus))

1332. L-Serine => Pyruvate + Ammonia (tadornatus) (R00220__cytop_tadornatus)
   L-Serine (tadornatus) → Ammonia (tadornatus) + Pyruvate (tadornatus)  (cytoplasmic (tadornatus))

1333. ATP + (R)-Mevalonate <=> ADP + (R)-5-Phosphomevalonate (tadornatus) (R02245__cytop_tadornatus)
   (R)-Mevalonate (tadornatus) + ATP (tadornatus) ⇌ (R)-5-Phosphomevalonate (tadornatus) + ADP (tadornatus)  (cytoplasmic (tadornatus))

1334. (R)-5-Phosphomevalonate + ATP => Isopentenyl phosphate + ADP + Orthophosphate + CO2 (tadornatus) (R10561__cytop_tadornatus)
   (R)-5-Phosphomevalonate (tadornatus) + ATP (tadornatus) → Isopentenyl phosphate (tadornatus) + ADP (tadornatus) + CO2 (tadornatus) + Orthophosphate (tadornatus)  (cytoplasmic (tadornatus))

1335. ATP + Isopentenyl phosphate <=> ADP + Isopentenyl diphosphate (tadornatus) (R10093__cytop_tadornatus)
   Isopentenyl phosphate (tadornatus) + ATP (tadornatus) ⇌ ADP (tadornatus) + Isopentenyl diphosphate (tadornatus)  (cytoplasmic (tadornatus))

1336. Geranyl diphosphate + Isopentenyl diphosphate => Diphosphate + trans,trans-Farnesyl diphosphate (tadornatus) (R02003__cytop_tadornatus)
   Geranyl diphosphate (tadornatus) + Isopentenyl diphosphate (tadornatus) → Diphosphate (tadornatus) + trans,trans-Farnesyl diphosphate (tadornatus)  (cytoplasmic (tadornatus))

1337. trans,trans-Farnesyl diphosphate + Isopentenyl diphosphate => Diphosphate + Geranylgeranyl diphosphate (tadornatus) (R02061__cytop_tadornatus)
   Isopentenyl diphosphate (tadornatus) + trans,trans-Farnesyl diphosphate (tadornatus) → Diphosphate (tadornatus) + Geranylgeranyl diphosphate (tadornatus)  (cytoplasmic (tadornatus))

1338. trans,trans-Farnesyl diphosphate + 5 Isopentenyl diphosphate => all-trans-Octaprenyl diphosphate + 5 Diphosphate (tadornatus) (R09248__cytop_tadornatus)
   5 Isopentenyl diphosphate (tadornatus) + trans,trans-Farnesyl diphosphate (tadornatus) → 5 Diphosphate (tadornatus) + all-trans-Octaprenyl diphosphate (tadornatus)  (cytoplasmic (tadornatus))

1339. Isopentenyl diphosphate <=> Dimethylallyl diphosphate (tadornatus) (R01123__cytop_tadornatus)
   Isopentenyl diphosphate (tadornatus) ⇌ Dimethylallyl diphosphate (tadornatus)  (cytoplasmic (tadornatus))

1340. Dimethylallyl diphosphate + Isopentenyl diphosphate => Diphosphate + Geranyl diphosphate (tadornatus) (R01658__cytop_tadornatus)
   Dimethylallyl diphosphate (tadornatus) + Isopentenyl diphosphate (tadornatus) → Geranyl diphosphate (tadornatus) + Diphosphate (tadornatus)  (cytoplasmic (tadornatus))

1341. ATP + D-Mannose <=> ADP + D-Mannose 6-phosphate (tadornatus) (R01326__cytop_tadornatus)
   D-Mannose (tadornatus) + ATP (tadornatus) ⇌ ADP (tadornatus) + D-Mannose 6-phosphate (tadornatus)  (cytoplasmic (tadornatus))

1342. 2-Aminobut-2-enoate <=> 2-Iminobutanoate (tadornatus) (R11101__cytop_tadornatus)
   2-Aminobut-2-enoate (tadornatus) ⇌ 2-Iminobutanoate (tadornatus)  (cytoplasmic (tadornatus))

1343. dGTP + H2O => dGMP + Diphosphate (tadornatus) (R01855__cytop_tadornatus)
   dGTP (tadornatus) + H2O (tadornatus) → Diphosphate (tadornatus) + dGMP (tadornatus)  (cytoplasmic (tadornatus))

1344. dGMP + H2O => Deoxyguanosine + Orthophosphate (tadornatus) (R01968__cytop_tadornatus)
   dGMP (tadornatus) + H2O (tadornatus) → Orthophosphate (tadornatus) + Deoxyguanosine (tadornatus)  (cytoplasmic (tadornatus))

1345. 2-Phospho-D-glycerate <=> Phosphoenolpyruvate + H2O (tscotoductus) (R00658__cytop_tscotoductus)
   2-Phospho-D-glycerate (tscotoductus) ⇌ Phosphoenolpyruvate (tscotoductus) + H2O (tscotoductus)  (cytoplasmic (tscotoductus))

1346. dGTP + Pyruvate <=> dGDP + Phosphoenolpyruvate (tscotoductus) (R01858__cytop_tscotoductus)
   dGTP (tscotoductus) + Pyruvate (tscotoductus) ⇌ Phosphoenolpyruvate (tscotoductus) + dGDP (tscotoductus)  (cytoplasmic (tscotoductus))

1347. ATP + dGMP <=> ADP + dGDP (tscotoductus) (R02090__cytop_tscotoductus)
   dGMP (tscotoductus) + ATP (tscotoductus) ⇌ ADP (tscotoductus) + dGDP (tscotoductus)  (cytoplasmic (tscotoductus))

1348. ATP + dGDP <=> ADP + dGTP (tscotoductus) (R01857__cytop_tscotoductus)
   dGDP (tscotoductus) + ATP (tscotoductus) ⇌ dGTP (tscotoductus) + ADP (tscotoductus)  (cytoplasmic (tscotoductus))

1349. 0.5215963915364112 dATP + 1.0871735438976382 dGTP + 1.0455075599583392 dCTP + 0.5798516098219129 dTTP => 3.2341291052143015 PPI + 1 e-DNA (tscotoductus) (e_DNA__cytop_tscotoductus)
   1.08717 dGTP (tscotoductus) + 0.579852 dTTP (tscotoductus) + 1.04551 dCTP (tscotoductus) + 0.521596 dATP (tscotoductus) → 3.23413 Diphosphate (tscotoductus) + e-DNA (tscotoductus)  (cytoplasmic (tscotoductus))

1350. 57.54 ATP + 57.54 H2O + 0.533 e-Protein + 0.027 e-DNA + 0.136 e-RNA + 0.10 e-Cofactor + 0.107 e-Lipid + 0.029 e-Carbohydrate + 0.068 e-Cell_Wall => 57.54 Orthophosphate + 57.54 ADP + 57.54 H+ + e-Biomass (tscotoductus) (e_Biomass_anaerobic__cytop_tscotoductus)
   0.068 e-Cell_Wall (tscotoductus) + 0.1 e-Cofactor_anaerobic (tscotoductus) + 0.136 e-RNA (tscotoductus) + 0.029 e-Carbohydrate (tscotoductus) + 0.107 e-Lipid (tscotoductus) + 57.54 ATP (tscotoductus) + 57.54 H2O (tscotoductus) + 0.027 e-DNA (tscotoductus) + 0.533 e-Protein (tscotoductus) → 57.54 ADP (tscotoductus) + e-Biomass (tscotoductus) + 57.54 Orthophosphate (tscotoductus) + 57.54 H+ (tscotoductus)  (cytoplasmic (tscotoductus))

1351. L-Threonine + NAD+ <=> L-2-Amino-3-oxobutanoic acid + NADH + H+ (tscotoductus) (R01465__cytop_tscotoductus)
   L-Threonine (tscotoductus) + NAD+ (tscotoductus) ⇌ NADH (tscotoductus) + H+ (tscotoductus) + L-2-Amino-3-oxobutanoic acid (tscotoductus)  (cytoplasmic (tscotoductus))

1352. Acetyl-CoA + Glycine <=> CoA + L-2-Amino-3-oxobutanoic acid (tscotoductus) (R00371__cytop_tscotoductus)
   Glycine (tscotoductus) + Acetyl-CoA (tscotoductus) ⇌ CoA (tscotoductus) + L-2-Amino-3-oxobutanoic acid (tscotoductus)  (cytoplasmic (tscotoductus))

1353. Tetradecanoyl-CoA + Acetyl-CoA <=> CoA + 3-Oxopalmitoyl-CoA (tscotoductus) (R03991__cytop_tscotoductus)
   Tetradecanoyl-CoA (tscotoductus) + Acetyl-CoA (tscotoductus) ⇌ 3-Oxopalmitoyl-CoA (tscotoductus) + CoA (tscotoductus)  (cytoplasmic (tscotoductus))

1354. (S)-3-Hydroxyhexadecanoyl-CoA + NAD+ <=> 3-Oxopalmitoyl-CoA + NADH + H+ (tscotoductus) (R04737__cytop_tscotoductus)
   NAD+ (tscotoductus) + (S)-3-Hydroxyhexadecanoyl-CoA (tscotoductus) ⇌ 3-Oxopalmitoyl-CoA (tscotoductus) + NADH (tscotoductus) + H+ (tscotoductus)  (cytoplasmic (tscotoductus))

1355. 5-Amino-6-(5'-phospho-D-ribitylamino)uracil + NADP+ <=> 5-Amino-6-(5'-phosphoribosylamino)uracil + NADPH + H+ (tscotoductus) (R03458__cytop_tscotoductus)
   NADP+ (tscotoductus) + 5-Amino-6-(5'-phospho-D-ribitylamino)uracil (tscotoductus) ⇌ 5-Amino-6-(5'-phosphoribosylamino)uracil (tscotoductus) + NADPH (tscotoductus) + H+ (tscotoductus)  (cytoplasmic (tscotoductus))

1356. Palmitoyl-CoA + NADP+ <=> trans-Hexadec-2-enoyl-CoA + NADPH + H+ (tscotoductus) (R01278__cytop_tscotoductus)
   NADP+ (tscotoductus) + Palmitoyl-CoA (tscotoductus) ⇌ NADPH (tscotoductus) + trans-Hexadec-2-enoyl-CoA (tscotoductus) + H+ (tscotoductus)  (cytoplasmic (tscotoductus))

1357. (S)-3-Hydroxybutanoyl-CoA + NADP+ <=> Acetoacetyl-CoA + NADPH + H+ (tscotoductus) (R01976__cytop_tscotoductus)
   NADP+ (tscotoductus) + (S)-3-Hydroxybutanoyl-CoA (tscotoductus) ⇌ Acetoacetyl-CoA (tscotoductus) + NADPH (tscotoductus) + H+ (tscotoductus)  (cytoplasmic (tscotoductus))

1358. 2 Acetyl-CoA <=> CoA + Acetoacetyl-CoA (tscotoductus) (R00238__cytop_tscotoductus)
   2 Acetyl-CoA (tscotoductus) ⇌ Acetoacetyl-CoA (tscotoductus) + CoA (tscotoductus)  (cytoplasmic (tscotoductus))

1359. 3-Hydroxybutanoyl-CoA + NADP+ <=> Acetoacetyl-CoA + NADPH + H+ (tscotoductus) (R05576__cytop_tscotoductus)
   3-Hydroxybutanoyl-CoA (tscotoductus) + NADP+ (tscotoductus) ⇌ Acetoacetyl-CoA (tscotoductus) + NADPH (tscotoductus) + H+ (tscotoductus)  (cytoplasmic (tscotoductus))

1360. (S)-3-Hydroxybutanoyl-CoA + NAD+ <=> Acetoacetyl-CoA + NADH + H+ (tscotoductus) (R01975__cytop_tscotoductus)
   (S)-3-Hydroxybutanoyl-CoA (tscotoductus) + NAD+ (tscotoductus) ⇌ Acetoacetyl-CoA (tscotoductus) + NADH (tscotoductus) + H+ (tscotoductus)  (cytoplasmic (tscotoductus))

1361. Thiosulfate + Ubiquinol + 9 H+ => 3 H2O + 2 Hydrogen sulfide + Ubiquinone (tscotoductus) (R10149__cytop_tscotoductus)
   Ubiquinol (tscotoductus) + Thiosulfate (tscotoductus) + 9 H+ (tscotoductus) → Ubiquinone (tscotoductus) + 3 H2O (tscotoductus) + 2 Hydrogen sulfide (tscotoductus)  (cytoplasmic (tscotoductus))

1362. O-Acetyl-L-serine + Hydrogen sulfide => L-Cysteine + Acetate (tscotoductus) (R00897__cytop_tscotoductus)
   O-Acetyl-L-serine (tscotoductus) + Hydrogen sulfide (tscotoductus) → L-Cysteine (tscotoductus) + Acetate (tscotoductus)  (cytoplasmic (tscotoductus))

1363. ATP + Acetate + CoA => AMP + Diphosphate + Acetyl-CoA (tscotoductus) (R00235__cytop_tscotoductus)
   Acetate (tscotoductus) + CoA (tscotoductus) + ATP (tscotoductus) → Diphosphate (tscotoductus) + AMP (tscotoductus) + Acetyl-CoA (tscotoductus)  (cytoplasmic (tscotoductus))

1364. Acetyl-CoA + Malonyl-[acyl-carrier protein] => Acetoacetyl-[acp] + CoA + CO2 (tscotoductus) (R10707__cytop_tscotoductus)
   Malonyl-[acyl-carrier protein] (tscotoductus) + Acetyl-CoA (tscotoductus) → CoA (tscotoductus) + CO2 (tscotoductus) + Acetoacetyl-[acp] (tscotoductus)  (cytoplasmic (tscotoductus))

1365. NADPH + H+ + Acetoacetyl-[acp] => NADP+ + (3R)-3-Hydroxybutanoyl-[acyl-carrier protein] (tscotoductus) (R04533__cytop_tscotoductus)
   NADPH (tscotoductus) + Acetoacetyl-[acp] (tscotoductus) + H+ (tscotoductus) → NADP+ (tscotoductus) + (3R)-3-Hydroxybutanoyl-[acyl-carrier protein] (tscotoductus)  (cytoplasmic (tscotoductus))

1366. (3R)-3-Hydroxybutanoyl-[acyl-carrier protein] => But-2-enoyl-[acyl-carrier protein] + H2O (tscotoductus) (R04428__cytop_tscotoductus)
   (3R)-3-Hydroxybutanoyl-[acyl-carrier protein] (tscotoductus) → But-2-enoyl-[acyl-carrier protein] (tscotoductus) + H2O (tscotoductus)  (cytoplasmic (tscotoductus))

1367. But-2-enoyl-[acyl-carrier protein] + NADH + H+ => NAD+ + Butyryl-[acp] (tscotoductus) (R04429__cytop_tscotoductus)
   But-2-enoyl-[acyl-carrier protein] (tscotoductus) + NADH (tscotoductus) + H+ (tscotoductus) → NAD+ (tscotoductus) + Butyryl-[acp] (tscotoductus)  (cytoplasmic (tscotoductus))

1368. Butyryl-[acp] + Malonyl-[acyl-carrier protein] => 3-Oxohexanoyl-[acp] + CO2 + Acyl-carrier protein (tscotoductus) (R04952__cytop_tscotoductus)
   Malonyl-[acyl-carrier protein] (tscotoductus) + Butyryl-[acp] (tscotoductus) → CO2 (tscotoductus) + 3-Oxohexanoyl-[acp] (tscotoductus) + Acyl-carrier protein (tscotoductus)  (cytoplasmic (tscotoductus))

1369. NADPH + H+ + 3-Oxohexanoyl-[acp] => NADP+ + (R)-3-Hydroxyhexanoyl-[acp] (tscotoductus) (R04953__cytop_tscotoductus)
   NADPH (tscotoductus) + 3-Oxohexanoyl-[acp] (tscotoductus) + H+ (tscotoductus) → NADP+ (tscotoductus) + (R)-3-Hydroxyhexanoyl-[acp] (tscotoductus)  (cytoplasmic (tscotoductus))

1370. (R)-3-Hydroxyhexanoyl-[acp] => trans-Hex-2-enoyl-[acp] + H2O (tscotoductus) (R04954__cytop_tscotoductus)
   (R)-3-Hydroxyhexanoyl-[acp] (tscotoductus) → H2O (tscotoductus) + trans-Hex-2-enoyl-[acp] (tscotoductus)  (cytoplasmic (tscotoductus))

1371. NADH + H+ + trans-Hex-2-enoyl-[acp] => NAD+ + Hexanoyl-[acp] (tscotoductus) (R04955__cytop_tscotoductus)
   NADH (tscotoductus) + trans-Hex-2-enoyl-[acp] (tscotoductus) + H+ (tscotoductus) → Hexanoyl-[acp] (tscotoductus) + NAD+ (tscotoductus)  (cytoplasmic (tscotoductus))

1372. Hexanoyl-[acp] + Malonyl-[acyl-carrier protein] => 3-Oxooctanoyl-[acp] + CO2 + Acyl-carrier protein (tscotoductus) (R04957__cytop_tscotoductus)
   Hexanoyl-[acp] (tscotoductus) + Malonyl-[acyl-carrier protein] (tscotoductus) → 3-Oxooctanoyl-[acp] (tscotoductus) + CO2 (tscotoductus) + Acyl-carrier protein (tscotoductus)  (cytoplasmic (tscotoductus))

1373. NADPH + H+ + 3-Oxooctanoyl-[acp] => NADP+ + (3R)-3-Hydroxyoctanoyl-[acyl-carrier protein] (tscotoductus) (R04536__cytop_tscotoductus)
   3-Oxooctanoyl-[acp] (tscotoductus) + NADPH (tscotoductus) + H+ (tscotoductus) → NADP+ (tscotoductus) + (3R)-3-Hydroxyoctanoyl-[acyl-carrier protein] (tscotoductus)  (cytoplasmic (tscotoductus))

1374. (3R)-3-Hydroxyoctanoyl-[acyl-carrier protein] => trans-Oct-2-enoyl-[acp] + H2O (tscotoductus) (R04537__cytop_tscotoductus)
   (3R)-3-Hydroxyoctanoyl-[acyl-carrier protein] (tscotoductus) → trans-Oct-2-enoyl-[acp] (tscotoductus) + H2O (tscotoductus)  (cytoplasmic (tscotoductus))

1375. NADH + H+ + trans-Oct-2-enoyl-[acp] => NAD+ + Octanoyl-[acp] (tscotoductus) (R04958__cytop_tscotoductus)
   trans-Oct-2-enoyl-[acp] (tscotoductus) + NADH (tscotoductus) + H+ (tscotoductus) → Octanoyl-[acp] (tscotoductus) + NAD+ (tscotoductus)  (cytoplasmic (tscotoductus))

1376. Octanoyl-[acp] + Malonyl-[acyl-carrier protein] => 3-Oxodecanoyl-[acp] + CO2 + Acyl-carrier protein (tscotoductus) (R04960__cytop_tscotoductus)
   Malonyl-[acyl-carrier protein] (tscotoductus) + Octanoyl-[acp] (tscotoductus) → 3-Oxodecanoyl-[acp] (tscotoductus) + CO2 (tscotoductus) + Acyl-carrier protein (tscotoductus)  (cytoplasmic (tscotoductus))

1377. NADPH + 3-Oxodecanoyl-[acp] => NADP+ + (3R)-3-Hydroxydecanoyl-[acyl-carrier protein] (tscotoductus) (R04534__cytop_tscotoductus)
   NADPH (tscotoductus) + 3-Oxodecanoyl-[acp] (tscotoductus) → NADP+ (tscotoductus) + (3R)-3-Hydroxydecanoyl-[acyl-carrier protein] (tscotoductus)  (cytoplasmic (tscotoductus))

1378. (3R)-3-Hydroxydecanoyl-[acyl-carrier protein] => trans-Dec-2-enoyl-[acp] + H2O (tscotoductus) (R04535__cytop_tscotoductus)
   (3R)-3-Hydroxydecanoyl-[acyl-carrier protein] (tscotoductus) → trans-Dec-2-enoyl-[acp] (tscotoductus) + H2O (tscotoductus)  (cytoplasmic (tscotoductus))

1379. NADH + H+ + trans-Dec-2-enoyl-[acp] => NAD+ + Decanoyl-[acp] (tscotoductus) (R04961__cytop_tscotoductus)
   trans-Dec-2-enoyl-[acp] (tscotoductus) + NADH (tscotoductus) + H+ (tscotoductus) → Decanoyl-[acp] (tscotoductus) + NAD+ (tscotoductus)  (cytoplasmic (tscotoductus))

1380. Decanoyl-[acp] + Malonyl-[acyl-carrier protein] => 3-Oxododecanoyl-[acp] + CO2 + Acyl-carrier protein (tscotoductus) (R04963__cytop_tscotoductus)
   Malonyl-[acyl-carrier protein] (tscotoductus) + Decanoyl-[acp] (tscotoductus) → 3-Oxododecanoyl-[acp] (tscotoductus) + CO2 (tscotoductus) + Acyl-carrier protein (tscotoductus)  (cytoplasmic (tscotoductus))

1381. NADPH + H+ + 3-Oxododecanoyl-[acp] => NADP+ + (R)-3-Hydroxydodecanoyl-[acp] (tscotoductus) (R04964__cytop_tscotoductus)
   NADPH (tscotoductus) + 3-Oxododecanoyl-[acp] (tscotoductus) + H+ (tscotoductus) → NADP+ (tscotoductus) + (R)-3-Hydroxydodecanoyl-[acp] (tscotoductus)  (cytoplasmic (tscotoductus))

1382. (R)-3-Hydroxydodecanoyl-[acp] => trans-Dodec-2-enoyl-[acp] + H2O (tscotoductus) (R04965__cytop_tscotoductus)
   (R)-3-Hydroxydodecanoyl-[acp] (tscotoductus) → trans-Dodec-2-enoyl-[acp] (tscotoductus) + H2O (tscotoductus)  (cytoplasmic (tscotoductus))

1383. NADH + H+ + trans-Dodec-2-enoyl-[acp] => NAD+ + Dodecanoyl-[acyl-carrier protein] (tscotoductus) (R04724__cytop_tscotoductus)
   trans-Dodec-2-enoyl-[acp] (tscotoductus) + NADH (tscotoductus) + H+ (tscotoductus) → NAD+ (tscotoductus) + Dodecanoyl-[acyl-carrier protein] (tscotoductus)  (cytoplasmic (tscotoductus))

1384. Dodecanoyl-[acyl-carrier protein] + Malonyl-[acyl-carrier protein] => 3-Oxotetradecanoyl-[acp] + CO2 + Acyl-carrier protein (tscotoductus) (R04726__cytop_tscotoductus)
   Malonyl-[acyl-carrier protein] (tscotoductus) + Dodecanoyl-[acyl-carrier protein] (tscotoductus) → 3-Oxotetradecanoyl-[acp] (tscotoductus) + CO2 (tscotoductus) + Acyl-carrier protein (tscotoductus)  (cytoplasmic (tscotoductus))

1385. NADPH + H+ + 3-Oxotetradecanoyl-[acp] => NADP+ + (3R)-3-Hydroxytetradecanoyl-[acyl-carrier protein] (tscotoductus) (R04566__cytop_tscotoductus)
   NADPH (tscotoductus) + 3-Oxotetradecanoyl-[acp] (tscotoductus) + H+ (tscotoductus) → NADP+ (tscotoductus) + (3R)-3-Hydroxytetradecanoyl-[acyl-carrier protein] (tscotoductus)  (cytoplasmic (tscotoductus))

1386. (3R)-3-Hydroxytetradecanoyl-[acyl-carrier protein] => trans-Tetradec-2-enoyl-[acp] + H2O (tscotoductus) (R04568__cytop_tscotoductus)
   (3R)-3-Hydroxytetradecanoyl-[acyl-carrier protein] (tscotoductus) → trans-Tetradec-2-enoyl-[acp] (tscotoductus) + H2O (tscotoductus)  (cytoplasmic (tscotoductus))

1387. NADH + H+ + trans-Tetradec-2-enoyl-[acp] => NAD+ + Tetradecanoyl-[acp] (tscotoductus) (R04966__cytop_tscotoductus)
   trans-Tetradec-2-enoyl-[acp] (tscotoductus) + NADH (tscotoductus) + H+ (tscotoductus) → NAD+ (tscotoductus) + Tetradecanoyl-[acp] (tscotoductus)  (cytoplasmic (tscotoductus))

1388. Tetradecanoyl-[acp] + Malonyl-[acyl-carrier protein] => 3-Oxohexadecanoyl-[acp] + CO2 + Acyl-carrier protein (tscotoductus) (R04968__cytop_tscotoductus)
   Malonyl-[acyl-carrier protein] (tscotoductus) + Tetradecanoyl-[acp] (tscotoductus) → CO2 (tscotoductus) + 3-Oxohexadecanoyl-[acp] (tscotoductus) + Acyl-carrier protein (tscotoductus)  (cytoplasmic (tscotoductus))

1389. NADPH + H+ + 3-Oxohexadecanoyl-[acp] => NADP+ + (3R)-3-Hydroxypalmitoyl-[acyl-carrier protein] (tscotoductus) (R04543__cytop_tscotoductus)
   NADPH (tscotoductus) + 3-Oxohexadecanoyl-[acp] (tscotoductus) + H+ (tscotoductus) → (3R)-3-Hydroxypalmitoyl-[acyl-carrier protein] (tscotoductus) + NADP+ (tscotoductus)  (cytoplasmic (tscotoductus))

1390. (3R)-3-Hydroxypalmitoyl-[acyl-carrier protein] => trans-Hexadec-2-enoyl-[acp] + H2O (tscotoductus) (R04544__cytop_tscotoductus)
   (3R)-3-Hydroxypalmitoyl-[acyl-carrier protein] (tscotoductus) → trans-Hexadec-2-enoyl-[acp] (tscotoductus) + H2O (tscotoductus)  (cytoplasmic (tscotoductus))

1391. NADH + H+ + trans-Hexadec-2-enoyl-[acp] => NAD+ + Hexadecanoyl-[acp] (tscotoductus) (R04969__cytop_tscotoductus)
   NADH (tscotoductus) + trans-Hexadec-2-enoyl-[acp] (tscotoductus) + H+ (tscotoductus) → NAD+ (tscotoductus) + Hexadecanoyl-[acp] (tscotoductus)  (cytoplasmic (tscotoductus))

1392. Hexadecanoyl-[acp] + H2O => Acyl-carrier protein + Hexadecanoic acid (tscotoductus) (R01706__cytop_tscotoductus)
   Hexadecanoyl-[acp] (tscotoductus) + H2O (tscotoductus) → Hexadecanoic acid (tscotoductus) + Acyl-carrier protein (tscotoductus)  (cytoplasmic (tscotoductus))

1393. Long-chain acyl-[acyl-carrier protein] + H2O <=> Acyl-carrier protein + Long-chain fatty acid (tscotoductus) (R12329__cytop_tscotoductus)
   Long-chain acyl-[acyl-carrier protein] (tscotoductus) + H2O (tscotoductus) ⇌ Long-chain fatty acid (tscotoductus) + Acyl-carrier protein (tscotoductus)  (cytoplasmic (tscotoductus))

1394. ATP + Acyl-carrier protein + Fatty acid => Diphosphate + AMP + Acyl-[acyl-carrier protein] (tscotoductus) (Acyl_ACP_formation__cytop_tscotoductus)
   Fatty acid (tscotoductus) + ATP (tscotoductus) + Acyl-carrier protein (tscotoductus) → Diphosphate (tscotoductus) + AMP (tscotoductus) + Acyl-[acyl-carrier protein] (tscotoductus)  (cytoplasmic (tscotoductus))

1395. Acyl-[acyl-carrier protein] + Orthophosphate <=> Acyl phosphate + Acyl-carrier protein (tscotoductus) (R12240__cytop_tscotoductus)
   Orthophosphate (tscotoductus) + Acyl-[acyl-carrier protein] (tscotoductus) ⇌ Acyl phosphate (tscotoductus) + Acyl-carrier protein (tscotoductus)  (cytoplasmic (tscotoductus))

1396. Acetyl-CoA + Acyl-carrier protein => CoA + Acetyl-[acyl-carrier protein] (tscotoductus) (R01624__cytop_tscotoductus)
   Acetyl-CoA (tscotoductus) + Acyl-carrier protein (tscotoductus) → CoA (tscotoductus) + Acetyl-[acyl-carrier protein] (tscotoductus)  (cytoplasmic (tscotoductus))

1397. Acetyl-[acyl-carrier protein] + Malonyl-[acyl-carrier protein] => Acetoacetyl-[acp] + CO2 + Acyl-carrier protein (tscotoductus) (R04355__cytop_tscotoductus)
   Malonyl-[acyl-carrier protein] (tscotoductus) + Acetyl-[acyl-carrier protein] (tscotoductus) → CO2 (tscotoductus) + Acetoacetyl-[acp] (tscotoductus) + Acyl-carrier protein (tscotoductus)  (cytoplasmic (tscotoductus))

1398. Malonyl-CoA + Acyl-carrier protein => CoA + Malonyl-[acyl-carrier protein] (tscotoductus) (R01626__cytop_tscotoductus)
   Malonyl-CoA (tscotoductus) + Acyl-carrier protein (tscotoductus) → Malonyl-[acyl-carrier protein] (tscotoductus) + CoA (tscotoductus)  (cytoplasmic (tscotoductus))

1399. ITP + Succinate + CoA <=> IDP + Orthophosphate + Succinyl-CoA (tscotoductus) (R00727__cytop_tscotoductus)
   ITP (tscotoductus) + Succinate (tscotoductus) + CoA (tscotoductus) ⇌ Succinyl-CoA (tscotoductus) + Orthophosphate (tscotoductus) + IDP (tscotoductus)  (cytoplasmic (tscotoductus))

1400. ITP + Itaconate + CoA <=> IDP + Orthophosphate + Itaconyl-CoA (tscotoductus) (R02406__cytop_tscotoductus)
   ITP (tscotoductus) + Itaconate (tscotoductus) + CoA (tscotoductus) ⇌ Orthophosphate (tscotoductus) + IDP (tscotoductus) + Itaconyl-CoA (tscotoductus)  (cytoplasmic (tscotoductus))

1401. ITP + D-Fructose 6-phosphate <=> IDP + D-Fructose 1,6-bisphosphate (tscotoductus) (R00770__cytop_tscotoductus)
   ITP (tscotoductus) + D-Fructose 6-phosphate (tscotoductus) ⇌ D-Fructose 1,6-bisphosphate (tscotoductus) + IDP (tscotoductus)  (cytoplasmic (tscotoductus))

1402. ATP + D-Fructose 6-phosphate <=> ADP + D-Fructose 1,6-bisphosphate (tscotoductus) (R00756__cytop_tscotoductus)
   ATP (tscotoductus) + D-Fructose 6-phosphate (tscotoductus) ⇌ ADP (tscotoductus) + D-Fructose 1,6-bisphosphate (tscotoductus)  (cytoplasmic (tscotoductus))

1403. CTP + D-Fructose 6-phosphate <=> CDP + D-Fructose 1,6-bisphosphate (tscotoductus) (R00767__cytop_tscotoductus)
   CTP (tscotoductus) + D-Fructose 6-phosphate (tscotoductus) ⇌ D-Fructose 1,6-bisphosphate (tscotoductus) + CDP (tscotoductus)  (cytoplasmic (tscotoductus))

1404. ATP + CDP <=> ADP + CTP (tscotoductus) (R00570__cytop_tscotoductus)
   ATP (tscotoductus) + CDP (tscotoductus) ⇌ CTP (tscotoductus) + ADP (tscotoductus)  (cytoplasmic (tscotoductus))

1405. GTP + 1.1 CTP + UTP => 3.1 Diphosphate + e-RNA (tscotoductus) (e_RNA_V1__cytop_tscotoductus)
   1.11757 CTP (tscotoductus) + UTP (tscotoductus) + GTP (tscotoductus) → 3.08492 Diphosphate (tscotoductus) + e-RNA (tscotoductus)  (cytoplasmic (tscotoductus))

1406. 57.54 ATP + 57.54 H2O + 0.533 e-Protein + 0.027 e-DNA + 0.136 e-RNA + 0.10 e-Cofactor + 0.107 e-Lipid + 0.029 e-Carbohydrate + 0.068 e-Cell_Wall => 57.54 Orthophosphate + 57.54 ADP + 57.54 H+ + e-Biomass (tscotoductus) (e_Biomass__cytop_tscotoductus)
   0.068 e-Cell_Wall (tscotoductus) [cytoplasmic (tscotoductus)] + 0.136 e-RNA (tscotoductus) [cytoplasmic (tscotoductus)] + 0.029 e-Carbohydrate (tscotoductus) [cytoplasmic (tscotoductus)] + 0.107 e-Lipid (tscotoductus) [cytoplasmic (tscotoductus)] + 57.54 ATP (tscotoductus) [cytoplasmic (tscotoductus)] + 57.54 H2O (tscotoductus) [cytoplasmic (tscotoductus)] + 0.027 e-DNA (tscotoductus) [cytoplasmic (tscotoductus)] + 0.1 e-Cofactor (tscotoductus) [cytoplasmic (tscotoductus)] + 0.533 e-Protein (tscotoductus) [cytoplasmic (tscotoductus)] → 57.54 ADP (tscotoductus) [cytoplasmic (tscotoductus)] + e-Biomass (tscotoductus) [cytoplasmic (tscotoductus)] + 57.54 Orthophosphate (tscotoductus) [cytoplasmic (tscotoductus)] + 57.54 H+ (tscotoductus) [cytoplasmic (tscotoductus)] + Framed biomass (tscotoductus) [common pool]

1407. Hydroxyproline + NADP+ <=> L-1-Pyrroline-3-hydroxy-5-carboxylate + NADPH + H+ (tscotoductus) (R03293__cytop_tscotoductus)
   Hydroxyproline (tscotoductus) + NADP+ (tscotoductus) ⇌ NADPH (tscotoductus) + L-1-Pyrroline-3-hydroxy-5-carboxylate (tscotoductus) + H+ (tscotoductus)  (cytoplasmic (tscotoductus))

1408. L-1-Pyrroline-3-hydroxy-5-carboxylate + NAD+ + 2 H2O <=> L-erythro-4-Hydroxyglutamate + NADH + H+ (tscotoductus) (R04444__cytop_tscotoductus)
   L-1-Pyrroline-3-hydroxy-5-carboxylate (tscotoductus) + NAD+ (tscotoductus) + 2 H2O (tscotoductus) ⇌ L-erythro-4-Hydroxyglutamate (tscotoductus) + NADH (tscotoductus) + H+ (tscotoductus)  (cytoplasmic (tscotoductus))

1409. L-erythro-4-Hydroxyglutamate + NADH + H+ <=> L-4-Hydroxyglutamate semialdehyde + NAD+ + H2O (tscotoductus) (R05051__cytop_tscotoductus)
   L-erythro-4-Hydroxyglutamate (tscotoductus) + NADH (tscotoductus) + H+ (tscotoductus) ⇌ L-4-Hydroxyglutamate semialdehyde (tscotoductus) + NAD+ (tscotoductus) + H2O (tscotoductus)  (cytoplasmic (tscotoductus))

1410. L-Proline + NAD+ <=> (S)-1-Pyrroline-5-carboxylate + NADH + H+ (tscotoductus) (R01248__cytop_tscotoductus)
   NAD+ (tscotoductus) + L-Proline (tscotoductus) ⇌ (S)-1-Pyrroline-5-carboxylate (tscotoductus) + NADH (tscotoductus) + H+ (tscotoductus)  (cytoplasmic (tscotoductus))

1411. L-Proline + NADP+ <=> (S)-1-Pyrroline-5-carboxylate + NADPH + H+ (tscotoductus) (R01251__cytop_tscotoductus)
   NADP+ (tscotoductus) + L-Proline (tscotoductus) ⇌ NADPH (tscotoductus) + (S)-1-Pyrroline-5-carboxylate (tscotoductus) + H+ (tscotoductus)  (cytoplasmic (tscotoductus))

1412. (S)-1-Pyrroline-5-carboxylate + NADP+ + 2 H2O <=> L-Glutamate + NADPH + H+ (tscotoductus) (R00708__cytop_tscotoductus)
   NADP+ (tscotoductus) + (S)-1-Pyrroline-5-carboxylate (tscotoductus) + 2 H2O (tscotoductus) ⇌ NADPH (tscotoductus) + L-Glutamate (tscotoductus) + H+ (tscotoductus)  (cytoplasmic (tscotoductus))

1413. L-Glutamine + D-Fructose 6-phosphate <=> L-Glutamate + D-Glucosamine 6-phosphate (tscotoductus) (R00768__cytop_tscotoductus)
   L-Glutamine (tscotoductus) + D-Fructose 6-phosphate (tscotoductus) ⇌ D-Glucosamine 6-phosphate (tscotoductus) + L-Glutamate (tscotoductus)  (cytoplasmic (tscotoductus))

1414. alpha-D-Glucosamine 1-phosphate <=> D-Glucosamine 6-phosphate (tscotoductus) (R02060__cytop_tscotoductus)
   alpha-D-Glucosamine 1-phosphate (tscotoductus) ⇌ D-Glucosamine 6-phosphate (tscotoductus)  (cytoplasmic (tscotoductus))

1415. N-Acetyl-L-glutamate 5-semialdehyde + L-Glutamate => 2-Oxoglutarate + N-Acetylornithine (tscotoductus) (R02283__cytop_tscotoductus)
   N-Acetyl-L-glutamate 5-semialdehyde (tscotoductus) + L-Glutamate (tscotoductus) → N-Acetylornithine (tscotoductus) + 2-Oxoglutarate (tscotoductus)  (cytoplasmic (tscotoductus))

1416. N-Acetylornithine + L-Glutamate <=> L-Ornithine + N-Acetyl-L-glutamate (tscotoductus) (R02282__cytop_tscotoductus)
   N-Acetylornithine (tscotoductus) + L-Glutamate (tscotoductus) ⇌ N-Acetyl-L-glutamate (tscotoductus) + L-Ornithine (tscotoductus)  (cytoplasmic (tscotoductus))

1417. ATP + N-Acetyl-L-glutamate <=> ADP + N-Acetyl-L-glutamate 5-phosphate (tscotoductus) (R02649__cytop_tscotoductus)
   N-Acetyl-L-glutamate (tscotoductus) + ATP (tscotoductus) ⇌ ADP (tscotoductus) + N-Acetyl-L-glutamate 5-phosphate (tscotoductus)  (cytoplasmic (tscotoductus))

1418. N-Acetyl-L-glutamate 5-semialdehyde + Orthophosphate + NADP+ <=> N-Acetyl-L-glutamate 5-phosphate + NADPH + H+ (tscotoductus) (R03443__cytop_tscotoductus)
   NADP+ (tscotoductus) + N-Acetyl-L-glutamate 5-semialdehyde (tscotoductus) + Orthophosphate (tscotoductus) ⇌ NADPH (tscotoductus) + N-Acetyl-L-glutamate 5-phosphate (tscotoductus) + H+ (tscotoductus)  (cytoplasmic (tscotoductus))

1419. NADH + 3-Oxoacyl-CoA + H+ => (3S)-3-Hydroxyacyl-CoA + NAD+ (tscotoductus) (R01778__cytop_tscotoductus)
   3-Oxoacyl-CoA (tscotoductus) + NADH (tscotoductus) + H+ (tscotoductus) → (3S)-3-Hydroxyacyl-CoA (tscotoductus) + NAD+ (tscotoductus)  (cytoplasmic (tscotoductus))

1420. (3S)-3-Hydroxyacyl-CoA => 2,3-Dehydroacyl-CoA + H2O (tscotoductus) (R02685__cytop_tscotoductus)
   (3S)-3-Hydroxyacyl-CoA (tscotoductus) → 2,3-Dehydroacyl-CoA (tscotoductus) + H2O (tscotoductus)  (cytoplasmic (tscotoductus))

1421. 2,3-Dehydroacyl-CoA + NADPH + H+ => NADP+ + Acyl-CoA (tscotoductus) (R00385__cytop_tscotoductus)
   NADPH (tscotoductus) + 2,3-Dehydroacyl-CoA (tscotoductus) + H+ (tscotoductus) → Acyl-CoA (tscotoductus) + NADP+ (tscotoductus)  (cytoplasmic (tscotoductus))

1422. Acyl-CoA + Acetyl-CoA => CoA + 3-Oxoacyl-CoA (tscotoductus) (R00391__cytop_tscotoductus)
   Acyl-CoA (tscotoductus) + Acetyl-CoA (tscotoductus) → 3-Oxoacyl-CoA (tscotoductus) + CoA (tscotoductus)  (cytoplasmic (tscotoductus))

1423. ATP + Itaconate + CoA <=> ADP + Orthophosphate + Itaconyl-CoA (tscotoductus) (R02404__cytop_tscotoductus)
   Itaconate (tscotoductus) + CoA (tscotoductus) + ATP (tscotoductus) ⇌ ADP (tscotoductus) + Orthophosphate (tscotoductus) + Itaconyl-CoA (tscotoductus)  (cytoplasmic (tscotoductus))

1424. GTP + Itaconate + CoA <=> GDP + Orthophosphate + Itaconyl-CoA (tscotoductus) (R02405__cytop_tscotoductus)
   Itaconate (tscotoductus) + CoA (tscotoductus) + GTP (tscotoductus) ⇌ Orthophosphate (tscotoductus) + GDP (tscotoductus) + Itaconyl-CoA (tscotoductus)  (cytoplasmic (tscotoductus))

1425. Orthophosphate + Diphosphate + S-Adenosyl-L-methionine => ATP + L-Methionine + H2O (tscotoductus) (R00177__cytop_tscotoductus)
   Diphosphate (tscotoductus) + S-Adenosyl-L-methionine (tscotoductus) + Orthophosphate (tscotoductus) → L-Methionine (tscotoductus) + ATP (tscotoductus) + H2O (tscotoductus)  (cytoplasmic (tscotoductus))

1426. S-Adenosyl-L-methionine + H2O <=> Adenosine + L-Methionine (tscotoductus) (R12098__cytop_tscotoductus)
   S-Adenosyl-L-methionine (tscotoductus) + H2O (tscotoductus) ⇌ Adenosine (tscotoductus) + L-Methionine (tscotoductus)  (cytoplasmic (tscotoductus))

1427. Adenosine + Orthophosphate <=> Adenine + alpha-D-Ribose 1-phosphate (tscotoductus) (R01561__cytop_tscotoductus)
   Adenosine (tscotoductus) + Orthophosphate (tscotoductus) ⇌ alpha-D-Ribose 1-phosphate (tscotoductus) + Adenine (tscotoductus)  (cytoplasmic (tscotoductus))

1428. Adenine + 2-Deoxy-D-ribose 1-phosphate => Deoxyadenosine + Orthophosphate (tscotoductus) (R02557__cytop_tscotoductus)
   2-Deoxy-D-ribose 1-phosphate (tscotoductus) + Adenine (tscotoductus) → Deoxyadenosine (tscotoductus) + Orthophosphate (tscotoductus)  (cytoplasmic (tscotoductus))

1429. H2O + Deoxyadenosine => Deoxyinosine + Ammonia (tscotoductus) (R02556__cytop_tscotoductus)
   Deoxyadenosine (tscotoductus) + H2O (tscotoductus) → Ammonia (tscotoductus) + Deoxyinosine (tscotoductus)  (cytoplasmic (tscotoductus))

1430. Deoxyinosine + Orthophosphate => Hypoxanthine + 2-Deoxy-D-ribose 1-phosphate (tscotoductus) (R02748__cytop_tscotoductus)
   Orthophosphate (tscotoductus) + Deoxyinosine (tscotoductus) → Hypoxanthine (tscotoductus) + 2-Deoxy-D-ribose 1-phosphate (tscotoductus)  (cytoplasmic (tscotoductus))

1431. Thymidine + Orthophosphate <=> Thymine + 2-Deoxy-D-ribose 1-phosphate (tscotoductus) (R01570__cytop_tscotoductus)
   Thymidine (tscotoductus) + Orthophosphate (tscotoductus) ⇌ 2-Deoxy-D-ribose 1-phosphate (tscotoductus) + Thymine (tscotoductus)  (cytoplasmic (tscotoductus))

1432. Deoxyuridine + Orthophosphate <=> Uracil + 2-Deoxy-D-ribose 1-phosphate (tscotoductus) (R02484__cytop_tscotoductus)
   Deoxyuridine (tscotoductus) + Orthophosphate (tscotoductus) ⇌ 2-Deoxy-D-ribose 1-phosphate (tscotoductus) + Uracil (tscotoductus)  (cytoplasmic (tscotoductus))

1433. Guanine + 2-Deoxy-D-ribose 1-phosphate => Deoxyguanosine + Orthophosphate (tscotoductus) (R01969__cytop_tscotoductus)
   2-Deoxy-D-ribose 1-phosphate (tscotoductus) + Guanine (tscotoductus) → Orthophosphate (tscotoductus) + Deoxyguanosine (tscotoductus)  (cytoplasmic (tscotoductus))

1434. ATP + Deoxyguanosine <=> ADP + dGMP (tscotoductus) (R01967__cytop_tscotoductus)
   ATP (tscotoductus) + Deoxyguanosine (tscotoductus) ⇌ ADP (tscotoductus) + dGMP (tscotoductus)  (cytoplasmic (tscotoductus))

1435. dGMP + H2O => Deoxyguanosine + Orthophosphate (tscotoductus) (R01968__cytop_tscotoductus)
   dGMP (tscotoductus) + H2O (tscotoductus) → Orthophosphate (tscotoductus) + Deoxyguanosine (tscotoductus)  (cytoplasmic (tscotoductus))

1436. L-Aspartate 4-semialdehyde + Orthophosphate + NADP+ <=> 4-Phospho-L-aspartate + NADPH + H+ (tscotoductus) (R02291__cytop_tscotoductus)
   NADP+ (tscotoductus) + L-Aspartate 4-semialdehyde (tscotoductus) + Orthophosphate (tscotoductus) ⇌ NADPH (tscotoductus) + H+ (tscotoductus) + 4-Phospho-L-aspartate (tscotoductus)  (cytoplasmic (tscotoductus))

1437. ATP + L-Aspartate <=> ADP + 4-Phospho-L-aspartate (tscotoductus) (R00480__cytop_tscotoductus)
   L-Aspartate (tscotoductus) + ATP (tscotoductus) ⇌ ADP (tscotoductus) + 4-Phospho-L-aspartate (tscotoductus)  (cytoplasmic (tscotoductus))

1438. Betaine aldehyde + NADP+ + H2O <=> Betaine + NADPH + 2 H+ (tscotoductus) (R02566__cytop_tscotoductus)
   NADP+ (tscotoductus) + Betaine aldehyde (tscotoductus) + H2O (tscotoductus) ⇌ Betaine (tscotoductus) + NADPH (tscotoductus) + 2 H+ (tscotoductus)  (cytoplasmic (tscotoductus))

1439. Betaine aldehyde + NAD+ + H2O <=> Betaine + NADH + 2 H+ (tscotoductus) (R02565__cytop_tscotoductus)
   NAD+ (tscotoductus) + Betaine aldehyde (tscotoductus) + H2O (tscotoductus) ⇌ Betaine (tscotoductus) + NADH (tscotoductus) + 2 H+ (tscotoductus)  (cytoplasmic (tscotoductus))

1440. (S)-Hydroxydecanoyl-CoA + NAD+ <=> 3-Oxodecanoyl-CoA + NADH + H+ (tscotoductus) (R04743__cytop_tscotoductus)
   (S)-Hydroxydecanoyl-CoA (tscotoductus) + NAD+ (tscotoductus) ⇌ 3-Oxodecanoyl-CoA (tscotoductus) + NADH (tscotoductus) + H+ (tscotoductus)  (cytoplasmic (tscotoductus))